Limonene and pinene degradation in Synechococcus sp. (strain CC9311)
Subsystem of Path2Models BMID000000140655, a genome-scale metabolic model of Synechococcus sp. (strain CC9311). It holds 4 reactions and 5 genes.
The model assigns no subsystems; reactions are grouped by the KEGG pathway of their KEGG reaction, so a group may be only a fragment of its pathway. Arrows are two-way because the pipeline did not curate directions.

reaction | equation | compartment | EC | gene rule | PMID
alpha-Pinene dehydrogenase | H2O + Myrtenol + an oxidized electron acceptor <-> AH2 + dioxygen + alpha-pinene | intracellular | 1.14.-.- | sync_1457 or sync_2424 | -
alpha-Pinene monooxygenase | H2O + pinocarveol <-> 2 H(+) + dioxygen + alpha-pinene + 2 e(-) | intracellular | 1.14.-.- | sync_1457 or sync_2424 | -
Aldehyde:NAD+ oxidoreductase | H2O + perillyl aldehyde + NAD(+) <-> 2 H(+) + NADH(2-) + perillate | intracellular | 1.2.1.3 | sync_0566 or sync_2080 | -
2,6-Dimethyl-5-methylene-3-oxo-heptanoyl-CoA C-acetyltransferase | CoA + 2,6-Dimethyl-5-methylene-3-oxo-heptanoyl-CoA <-> propionyl-CoA(4-) + 3-Isopropylbut-3-enoyl-CoA | intracellular | 2.3.1.- | sync_2185 | -

Genes: sync_1457, sync_2424, sync_0566, sync_2080, sync_2185